Methionine Metabolism in an organism or community that the file does not name
Subsystem of lane121s003963_shovill (franciscozorrilla/soil_auxo), a genome-scale metabolic model of an organism or community that the file does not name. It holds 23 reactions and 18 genes.
The model file names no subsystems; reactions are grouped by the subsystem or pathway that their identifiers have in BiGG, VMH, KEGG or MetaCyc, so a group may be only a fragment of its pathway.

- 1 2 dihydroxy 3 keto 5 methylthiopentene + O2 -> 2-keto-4-methylthiobutyrate + Formate in the cytosol. 1 2 dihydroxy 3 keto 5 methylthiopentene dioxygenase  2 keto 4 methylthiobutyrate, encoded by contig00002_855.
- Acetyl-CoA + L-Homoserine -> O Acetyl L homoserine + CoA in the cytosol. Homoserine O trans acetylase (EC 2.3.1.31), encoded by contig00002_345 or contig00007_111.
- O Acetyl L homoserine + Hydrogen sulfide -> Acetate + H+ + L-Homocysteine in the cytosol. O acetylhomoserine  thiol  lyase (EC 2.5.1.49), encoded by contig00001_916 or contig00007_111.
- O Acetyl L homoserine + L-Cysteine <-> Acetate + L-Cystathionine + H+ in the cytosol. Metb1 (rev) (EC 2.5.1.48), encoded by contig00001_916.
- L-Cystathionine + H2O -> 2-Oxobutanoate + L-Cysteine + Ammonium in the cytosol. Cystathionine g lyase (EC 4.4.1.1), encoded by contig00001_916 or contig00016_88.
- L-Cysteine + O-Succinyl-L-homoserine -> L-Cystathionine + H+ + Succinate in the cytosol. O-succinylhomoserine lyase (L-cysteine) (EC 2.5.1.48), encoded by contig00001_916 or contig00007_111.
- L-Cystathionine + H2O -> L-Homocysteine + Ammonium + Pyruvate in the cytosol. Cystathionine b-lyase (EC 4.4.1.8), encoded by contig00001_916 or contig00001_917 or contig00004_341.
- S-Adenosyl-L-homocysteine + H2O <-> Adenosine + L-Homocysteine in the cytosol. Adenosylhomocysteinase (EC 3.3.1.1), encoded by contig00016_28.
- L-Homocysteine + L-Serine -> L-Cystathionine + H2O in the cytosol. Cystathionine beta synthase (EC 4.2.1.22), encoded by contig00003_465 or contig00016_87.
- S-Adenosyl-L-methionine + L-Homocysteine -> S-Adenosyl-L-homocysteine + H+ + L-Methionine in the cytosol. Homocysteine S-methyltransferase (EC 2.1.1.10), encoded by contig00007_26.
- S-Adenosyl-L-homocysteine + H2O -> Adenine + S-Ribosyl-L-homocysteine in the cytosol. S-adenosylhomocysteine nucleosidase (EC 3.2.2.9), encoded by contig00004_294.
- S-Adenosyl-L-methionine + Cytosine <-> 5-Methylcytosine + S-Adenosyl-L-homocysteine + H+ in the cytosol. Cytosine 5 methyltransferase (EC 2.1.1.37), no gene assigned.
- ATP + H2O + L-Methionine -> S-Adenosyl-L-methionine + Phosphate + Diphosphate in the cytosol. Methionine adenosyltransferase (EC 2.5.1.6), encoded by contig00010_9.
- Hydrogen peroxide + L-Methionine -> H2O + L-Methionine Sulfoxide in the cytosol. Methionine oxidation (spontaneous), spontaneous (no gene).
- L-Methionine Sulfoxide + Reduced thioredoxin -> H2O + L-Methionine + Oxidized thioredoxin in the cytosol. L-methionine-S-oxide reductase (EC 1.8.4.13, 1.8.4.14), encoded by contig00002_169 or contig00012_8.
- Hydrogen peroxide + L-Methionine -> H2O + L-methionine-R-sulfoxide in the cytosol. Methionine oxidation 2 (spontaneous), spontaneous (no gene).
- L-methionine-R-sulfoxide + Reduced thioredoxin -> H2O + L-Methionine + Oxidized thioredoxin in the cytosol. L-methionine-R-sulfoxide reductase (EC 1.8.4.14), encoded by contig00002_169 or contig00012_8.
- L-Homocysteine + S-Methyl-L-methionine -> H+ + 2 L-Methionine in the cytosol. Homocysteine Methyltransferase (EC 2.1.1.10), encoded by contig00007_26.
- 5-Methyltetrahydrofolate + L-Homocysteine -> H+ + L-Methionine + 5,6,7,8-Tetrahydrofolate in the cytosol. Methionine synthase (EC 2.1.1.13), encoded by contig00002_170 or contig00002_854.
- Hydrogen sulfide + O-Succinyl-L-homoserine <-> L-Homocysteine + Succinate + H+ in the cytosol. O succinylhomoserine lyase  H2S (EC 2.5.1.-, 2.5.1.48), encoded by contig00001_916.
- Hydrogen sulfide + O-Succinyl-L-homoserine <-> H+ + L-Homocysteine + Succinate in the cytosol. O-succinylhomoserine lyase (H2S) (EC 2.5.1.-, 2.5.1.48), encoded by contig00001_916 or contig00007_111.
- L-Homoserine + Succinyl-CoA -> CoA + O-Succinyl-L-homoserine in the cytosol. Homoserine O-succinyltransferase (EC 2.3.1.46), encoded by contig00001_915.
- H2O + O-Succinyl-L-homoserine -> 2-Oxobutanoate + H+ + Ammonium + Succinate in the cytosol. O succinylhomoserine lyase  elimination   reversible (EC 2.5.1.48, 4.2.99.9), encoded by contig00001_916.

Genes: contig00004_294, contig00016_28, contig00001_916, contig00007_111, contig00016_88, contig00001_917, contig00004_341, contig00003_465, contig00016_87, contig00002_855, contig00007_26, contig00002_345, contig00001_915, contig00010_9, contig00002_170, contig00002_854, contig00002_169, contig00012_8